# Cardiolipin Biosynthesis CL(14:0/15:0/a-25:0/a-25:0) (PW201234)

Organism: Homo sapiens
Category: Metabolic

## Summary
Cardiolipin (CL) is an important component of the inner mitochondrial membrane where it constitutes about 20% of the total lipid composition. It is essential for the optimal function of numerous enzymes that are involved in mitochondrial energy metabolism (Wikipedia). Cardiolipin biosynthesis occurs mainly in the mitochondria, but there also exists an alternative synthesis route for CDP-diacylglycerol that takes place in the endoplasmic reticulum. This second route may supplement this pathway. All membrane-localized enzymes are coloured dark green in the image. First, dihydroxyacetone phosphate (or glycerone phosphate) from glycolysis is used by the cytosolic enzyme glycerol-3-phosphate dehydrogenase [NAD(+)] to synthesize sn-glycerol 3-phosphate. Second, the mitochondrial outer membrane enzyme glycerol-3-phosphate acyltransferase esterifies an acyl-group to the sn-1 position of sn-glycerol 3-phosphate to form 1-acyl-sn-glycerol 3-phosphate (lysophosphatidic acid or LPA). Third, the enzyme 1-acyl-sn-glycerol-3-phosphate acyltransferase converts LPA into phosphatidic acid (PA or 1,2-diacyl-sn-glycerol 3-phosphate) by esterifying an acyl-group to the sn-2 position of the glycerol backbone. PA is then transferred to the inner mitochondrial membrane to continue cardiolipin synthesis. Fourth, magnesium-dependent phosphatidate cytidylyltransferase catalyzes the conversion of PA into CDP-diacylglycerol. Fifth, CDP-diacylglycerol--glycerol-3-phosphate 3-phosphatidyltransferase synthesizes phosphatidylglycerophosphate (PGP). Sixth, phosphatidylglycerophosphatase and protein-tyrosine phosphatase dephosphorylates PGP to form phosphatidylglycerol (PG). Last, cardiolipin synthase catalyzes the synthesis of cardiolipin by transferring a phosphatidyl group from a second CDP-diacylglycerol to PG. It requires a divalent metal cation cofactor.

## Reactions among these elements
1. Dihydroxyacetone phosphate + NADH => Glycerol 3-phosphate + NAD; catalysed by Glycerol-3-phosphate dehydrogenase [NAD(+)], cytoplasmic (GPD1)
2. CDP-DG(14:0/15:0) + Glycerol 3-phosphate => PGP(14:0/15:0) + Cytidine monophosphate; catalysed by CDP-diacylglycerol--glycerol-3-phosphate 3-phosphatidyltransferase, mitochondrial
3. Tetradecanoyl-CoA  + Glycerol 3-phosphate => Coenzyme A + LysoPA(14:0/0:0); catalysed by Glycerol-3-phosphate acyltransferase (GPAM), glycerol-3-phosphate acyltransferase
4. LysoPA(14:0/0:0) + Pentadecanoyl-CoA => Coenzyme A + PA(14:0/15:0); catalysed by 1-Acyl-sn-glycerol-3-phosphate acyltransferase epsilon

## Proteins
Glycerol-3-phosphate dehydrogenase [NAD(+)], cytoplasmic (GPD1, P21695); 1-Acyl-sn-glycerol-3-phosphate acyltransferase epsilon (AGPAT5, Q9NUQ2); Phosphatidate cytidylyltransferase 2 (CDS2, O95674); CDP-diacylglycerol--glycerol-3-phosphate 3-phosphatidyltransferase, mitochondrial (PGS1, Q32NB8); Phosphatidylglycerophosphatase and protein-tyrosine phosphatase 1 (PTPMT1, Q8WUK0); Cardiolipin synthase (CRLS1, Q9UJA2); Glycerol-3-phosphate acyltransferase

## Genes in the diagram
GPAM

## Metabolites
CDP-DG(14:0/15:0); CDP-DG(a-25:0/a-25:0); Coenzyme A; Cytidine monophosphate; Cytidine triphosphate; Dihydroxyacetone phosphate; Glycerol 3-phosphate; Hydrogen Ion; LysoPA(14:0/0:0); NAD; NADH; PA(14:0/15:0); Pentadecanoyl-CoA; PG(16:0/16:0); PGP(14:0/15:0); Phosphate; Pyrophosphate; Tetradecanoyl-CoA ; Water

## References
PMID 16678169, PMID 21173190, PMID 22409430, PMID 16460752